stachyose degradation in an organism or community that the file does not name
Subsystem of filtered-Reactions.tbl (DriesClose/Validation-PaRMMoSaHN), a genome-scale metabolic model of an organism or community that the file does not name. It holds 27 reactions and 3 genes.

1. UDPglucose 4-epimerase, EC 5.1.3.2
   UDP-glucose <=> UDP-galactose  (cytosol)
   Genes: BPNJPA_06385

2. UDP-N-acetyl-D-glucosamine 4-epimerase, EC 5.1.3.7
   UDP-N-acetylglucosamine <=> UDP-N-acetyl-D-galactosamine  (cytosol)
   Genes: BPNJPA_06385

3. Galactosylglycerol galactohydrolase, EC 3.2.1.22
   H2O + Galactosylglycerol => Glycerol + Galactose  (cytosol)
   Genes: BPNJPA_10560 or BPNJPA_10565

4. 3-O-alpha-D-Galactosyl-1D-myo-inositol galactohydrolase, EC 3.2.1.22
   H2O + Galactinol => Galactose + L-Inositol  (cytosol)
   Genes: BPNJPA_10560 or BPNJPA_10565

5. Epimelibiose galactohydrolase, EC 3.2.1.22
   H2O + Epimelibiose => Galactose + D-Mannose  (cytosol)
   Genes: BPNJPA_10560 or BPNJPA_10565

6. Melibiitol galactohydrolase, EC 3.2.1.22
   H2O + Melibiitol => Galactose + Sorbitol  (cytosol)
   Genes: BPNJPA_10560 or BPNJPA_10565

7. dTDPglucose 4-epimerase, EC 5.1.3.2
   dTDPglucose <=> dTDP-galactose  (cytosol)
   Genes: BPNJPA_06385

8. a-galactosidase (stachyose), EC 3.2.1.22
   H2O + Stachyose => Galactose + Melitose  (cytosol)
   Genes: BPNJPA_10560 or BPNJPA_10565

9. Raffinose galactohydrolase, EC 3.2.1.22
   H2O + Melitose => Sucrose + Galactose  (cytosol)
   Genes: BPNJPA_10560 or BPNJPA_10565

10. Raffinose galactohydrolase, EC 3.2.1.22
   H2O + Melitose => Sucrose + beta D-Galactose  (cytosol)
   Genes: BPNJPA_10560 or BPNJPA_10565

11. alpha-galactosidase, putative / melibiase, putative / alpha-D-galactoside galactohydrolase, putative, EC 3.2.1.22
   H2O + Digalactosylceramide <=> Galactose + Cerebroside  (cytosol)
   Genes: BPNJPA_10560 or BPNJPA_10565

12. alpha-galactosidase, putative / melibiase, putative / alpha-D-galactoside galactohydrolase, putative, EC 3.2.1.22
   H2O + DGDG <=> Galactose + MGDG  (cytosol)
   Genes: BPNJPA_10560 or BPNJPA_10565

13. rxn03838, EC 3.2.1.22
   H2O + Manninotriose => Galactose + Melibiose  (cytosol)
   Genes: BPNJPA_10560 or BPNJPA_10565

14. melibiose galactohydrolase, EC 3.2.1.22
   H2O + Melibiose => D-Glucose + Galactose  (cytosol)
   Genes: BPNJPA_10560 or BPNJPA_10565

15. alpha-D-galactosidase, EC 3.2.1.22
   H2O + Melibiose => beta-D-Glucose + alpha-D-Galactose  (cytosol)
   Genes: BPNJPA_10560 or BPNJPA_10565

16. melibiose galactohydrolase, EC 3.2.1.22
   H2O + Melibiose => ALPHA-D-GLUCOSE + alpha-D-Galactose  (cytosol)
   Genes: BPNJPA_10560 or BPNJPA_10565

17. Digalactosylceramide galactohydrolase, EC 3.2.1.22
   H2O + Digalactosylceramide => Galactose + Cerebroside  (cytosol)
   Genes: BPNJPA_10560 or BPNJPA_10565

18. Digalactosyl-diacylglycerol galactohydrolase, EC 3.2.1.22
   H2O + DGDG => Galactose + MGDG  (cytosol)
   Genes: BPNJPA_10560 or BPNJPA_10565

19. Galactosylglycerol galactohydrolase, EC 3.2.1.22
   H2O + Galactosylglycerol => Glycerol + beta D-Galactose  (cytosol)
   Genes: BPNJPA_10560 or BPNJPA_10565

20. 1-alpha-D-Galactosyl-myo-inositol galactohydrolase, EC 3.2.1.22
   H2O + Galactinol => L-Inositol + beta D-Galactose  (cytosol)
   Genes: BPNJPA_10560 or BPNJPA_10565

21. Epimelibiose galactohydrolase, EC 3.2.1.22
   H2O + Epimelibiose => alpha-D-Galactose + ALPHA-D-MANNOSE  (cytosol)
   Genes: BPNJPA_10560 or BPNJPA_10565

22. Melibiitol galactohydrolase, EC 3.2.1.22
   H2O + Melibiitol => Sorbitol + beta D-Galactose  (cytosol)
   Genes: BPNJPA_10560 or BPNJPA_10565

23. R03634, EC 3.2.1.22
   H2O + Stachyose => Melitose + beta D-Galactose  (cytosol)
   Genes: BPNJPA_10560 or BPNJPA_10565

24. Digalactosylceramide galactohydrolase, EC 3.2.1.22
   H2O + Digalactosylceramide => beta D-Galactose + Cerebroside  (cytosol)
   Genes: BPNJPA_10560 or BPNJPA_10565

25. Digalactosylceramide galactohydrolase, EC 3.2.1.22
   H2O + Digalactosylceramide => Cerebroside + alpha-D-Galactose  (cytosol)
   Genes: BPNJPA_10560 or BPNJPA_10565

26. Digalactosyl-diacylglycerol galactohydrolase, EC 3.2.1.22
   H2O + 2,3-Di-O-acyl-1-O-(6-O-alpha-D-galactosyl-beta-D-galactosyl)-D- glycerol => beta D-Galactose + MGDG  (cytosol)
   Genes: BPNJPA_10560 or BPNJPA_10565

27. Digalactosyl-diacylglycerol galactohydrolase, EC 3.2.1.22
   H2O + 2,3-Di-O-acyl-1-O-(6-O-alpha-D-galactosyl-beta-D-galactosyl)-D- glycerol => MGDG + alpha-D-Galactose  (cytosol)
   Genes: BPNJPA_10560 or BPNJPA_10565

Genes: BPNJPA_06385, BPNJPA_10560, BPNJPA_10565